Folate Metabolism in Bacillus subtilis subsp. subtilis str. 168
Subsystem of mxh2_transposed_filled_constrained (YahyaFarooqi/AntiGEM), a genome-scale metabolic model of Bacillus subtilis subsp. subtilis str. 168. It holds 8 reactions and 10 genes.
The model file names no subsystems; reactions are grouped by the subsystem or pathway that their identifiers have in BiGG, VMH, KEGG or MetaCyc, so a group may be only a fragment of its pathway.

- 2-Amino-4-hydroxy-6-(erythro-1,2,3-trihydroxypropyl)dihydropteridine triphosphate + 3 H2O ⇌ Dihydroneopterin + 2 H+ + 3 Phosphate in the cytosol. Alkaline phosphatase  Dihydroneopterin (EC 3.1.3.1), encoded by phoA or phoB.
- Glycolaldehyde + H2O + NAD+ ⇌ Glycolate + 2 H+ + NADH in the cytosol. Glycolaldehyde dehydrogenase (EC 1.2.1.21), encoded by aldY or aldX or dhaS.
- 10-Formyltetrahydrofolate + H2O → Formate + H+ + 5,6,7,8-Tetrahydrofolate in the cytosol. Formyltetrahydrofolate deformylase (EC 3.5.1.10), encoded by purU.
- 2 Amino 4 hydroxy 6 hydroxymethyl 7 8 dihydropteridine + ATP ⇌ 2 Amino 4 hydroxy 6 hydroxymethyl 7 8 dihydropteridine diphosphate + AMP + H+ in the cytosol. 2-amino-4-hydroxy-6-hydroxymethyldihydropteridine diphosphokinase, encoded by folK.
- 2 Amino 4 hydroxy 6 hydroxymethyl 7 8 dihydropteridine diphosphate + 4-Aminobenzoate ⇌ Dihydropteroate + Diphosphate in the cytosol. Dihydropteroate synthase (EC 2.5.1.15), encoded by folP.
- 10-Formyltetrahydrofolate + H+ → H2O + 5,10-Methenyltetrahydrofolate in the cytosol. Methenyltetrahydrofolate cyclohydrolase (EC 3.5.4.9, 1.5.1.15), encoded by folD.
- 5,10-Methenyltetrahydrofolate + NADPH → 5,10-Methylenetetrahydrofolate + NADP+ in the cytosol. Methylenetetrahydrofolate dehydrogenase (NADP) (EC 1.5.1.5), encoded by folD.
- 5-Methyltetrahydrofolate + NADP+ → 2 H+ + 5,10-Methylenetetrahydrofolate + NADPH in the cytosol. 5 10 methylenetetrahydrofolatereductase  NADPH (EC 1.5.1.20), encoded by samT.